BiGG (Jingyi-Cai/OptME): Alternate Carbon Metabolism (part 1 of 2)
Organism: an organism or community that the file does not name
300 reactions.
The model file names no subsystems; reactions are grouped by the subsystem or pathway that their identifiers have in BiGG, VMH, KEGG or MetaCyc, so a group may be only a fragment of its pathway.

reaction | equation | compartment | EC | gene rule | PMID
Arabinose-5-phosphate isomerase | D-Ribulose 5-phosphate <=> D-Arabinose 5-phosphate | cytosol | 5.3.1.13 | - | -
Alpha-amylase (periplasm) | 1,4-alpha-D-glucan => Maltohexaose | compartment p | - | - | -
N-Acetylneuraminate lyase | N-Acetylneuraminate => N-Acetyl-D-mannosamine + Pyruvate | cytosol | 4.1.3.3 | - | -
N-acetyl-D-mannosamine kinase | N-Acetyl-D-mannosamine + ATP => N-Acetyl-D-mannosamine 6-phosphate + ADP + H+ | cytosol | 2.7.1.60 | - | -
N-acetylmannosamine 6-phosphate epimerase | N-Acetyl-D-mannosamine 6-phosphate <=> N-Acetyl-D-glucosamine 6-phosphate | cytosol | 5.1.3.9 | - | -
N-acetylglucosamine-6-phosphate deacetylase | N-Acetyl-D-glucosamine 6-phosphate + H2O => Acetate + D-Glucosamine 6-phosphate | cytosol | 3.5.1.25 | - | -
Acetyl-CoA:acetoacetyl-CoA transferase | Acetoacetate + Acetyl-CoA <=> Acetoacetyl-CoA + Acetate | cytosol | 2.8.3.8, 2.8.3.9 | - | -
Glucosamine-6-phosphate deaminase | D-Glucosamine 6-phosphate + H2O => D-Fructose 6-phosphate + Ammonium | cytosol | 3.5.99.6 | - | -
Sorbitol-6-phosphate dehydrogenase | Nicotinamide adenine dinucleotide + D-Sorbitol 6-phosphate <=> D-Fructose 6-phosphate + H+ + Nicotinamide adenine dinucleotide - reduced | cytosol | 1.1.1.140 | - | -
Allulose 6-phosphate epimerase | Allulose 6-phosphate <=> D-Fructose 6-phosphate | cytosol | 5.1.3, 5.1.3.- | - | -
D-fructose 6-phosphate phosphatase | D-Fructose 6-phosphate + H2O => D-Fructose + Phosphate | cytosol | - | - | -
Xylose isomerase | D-Glucose <=> D-Fructose | cytosol | 5.3.1.5 | - | -
Hexokinase (D-fructose:ATP) | ATP + D-Fructose => ADP + D-Fructose 6-phosphate + H+ | cytosol | 2.7.1.1, 2.7.1.4 | - | -
Mannitol-1-phosphate 5-dehydrogenase | D-Mannitol 1-phosphate + Nicotinamide adenine dinucleotide <=> D-Fructose 6-phosphate + H+ + Nicotinamide adenine dinucleotide - reduced | cytosol | 1.1.1.17 | - | -
Mannose-6-phosphate isomerase | D-Mannose 6-phosphate <=> D-Fructose 6-phosphate | cytosol | 5.3.1.8 | - | -
2-dehydro-3-deoxy-D-arabinonate Aldolase | 2-dehydro-3-deoxy-D-arabinonate <=> Glycolaldehyde + Pyruvate | cytosol | - | - | -
2-dehydro-3-deoxy-6-phosphogalactonate aldolase | 2-Dehydro-3-deoxy-D-galactonate 6-phosphate <=> Glyceraldehyde 3-phosphate + Pyruvate | cytosol | 4.1.2.21, 4.1.2.55 | - | -
Glyceraldehyde-3-phosphate phosphatase | Glyceraldehyde 3-phosphate + H2O => D-Glyceraldehyde + Phosphate | cytosol | - | - | -
Alcohol dehydrogenase (glycerol) | D-Glyceraldehyde + H+ + Nicotinamide adenine dinucleotide - reduced <=> Glycerol + Nicotinamide adenine dinucleotide | cytosol | 1.1.1.21, 1.1.1.72 | - | -
Glycerol dehydrogenase | Glycerol + Nicotinamide adenine dinucleotide => Dihydroxyacetone + H+ + Nicotinamide adenine dinucleotide - reduced | cytosol | 1.1.1.6 | - | -
Dihydroxyacetone phosphotransferase | Dihydroxyacetone + Phosphoenolpyruvate => Dihydroxyacetone phosphate + Pyruvate | cytosol | 2.7.1.121 | - | -
L-fuculose 1-phosphate aldolase | L-Fuculose 1-phosphate <=> Dihydroxyacetone phosphate + L-Lactaldehyde | cytosol | 4.1.2.17 | - | -
Glycerol-3-phosphate dehydrogenase (NADP) | Glycerol 3-phosphate + Nicotinamide adenine dinucleotide phosphate <=> Dihydroxyacetone phosphate + H+ + Nicotinamide adenine dinucleotide phosphate - reduced | cytosol | 1.1.1.94 | - | -
Rhamnulose-1-phosphate aldolase | L-Rhamnulose 1-phosphate <=> Dihydroxyacetone phosphate + L-Lactaldehyde | cytosol | 4.1.2.19 | - | -
Tagatose-bisphosphate aldolase | D-Tagatose 1,6-biphosphate <=> Dihydroxyacetone phosphate + Glyceraldehyde 3-phosphate | cytosol | 4.1.2.40 | - | -
Alkaline phosphatase | Dihydroxyacetone phosphate + H2O => Dihydroxyacetone + Phosphate | cytosol | 3.1.3, 3.1.3.1, 3.1.3.2 | - | -
Lactaldehyde dehydrogenase | H2O + L-Lactaldehyde + Nicotinamide adenine dinucleotide => 2 H+ + L-Lactate + Nicotinamide adenine dinucleotide - reduced | cytosol | 1.2.1.22 | - | -
Lacaldehyde reductase (S-propane-1,2-diol forming) | H+ + L-Lactaldehyde + Nicotinamide adenine dinucleotide phosphate - reduced => (S)-Propane-1,2-diol + Nicotinamide adenine dinucleotide phosphate | cytosol | - | - | -
Propanediol dehydratase | (S)-Propane-1,2-diol => H2O + Propanal | cytosol | 4.2.1.28 | - | -
Propanal:ferredoxin oxidoreductase | Ferredoxin (oxidized form 4:2) + H2O + Propanal => Ferredoxin (reduced form 4:2) + 3 H+ + Propionate (n-C3:0) | cytosol | - | - | -
Pyruvate synthase | 2-Oxobutanoate + Coenzyme A + Ferredoxin (oxidized form 4:2) <=> CO2 + Ferredoxin (reduced form 4:2) + H+ + Propanoyl-CoA | cytosol | - | - | -
Propanoyl-CoA: succinate CoA-transferase | Propanoyl-CoA + Succinate => Propionate (n-C3:0) + Succinyl-CoA | cytosol | 2.8.3.1 | - | -
Acetate-CoA ligase (ADP-forming) | ATP + Coenzyme A + Propionate (n-C3:0) => ADP + Phosphate + Propanoyl-CoA | cytosol | 6.2.1.13 | - | -
Phosphate acetyltransferase | Phosphate + Propanoyl-CoA => Coenzyme A + Propanoyl phosphate | cytosol | 2.3.1.222, 2.3.1.8 | - | -
Propionate kinase | ADP + Propanoyl phosphate <=> ATP + Propionate (n-C3:0) | cytosol | 2.7.2.15 | - | -
2-methylcitrate synthase | H2O + Oxaloacetate + Propanoyl-CoA => 2-Methylcitrate + Coenzyme A + H+ | cytosol | 2.3.3.5 | - | -
2-methylcitrate dehydratase | 2-Methylcitrate => Cis-2-Methylaconitate + H2O | cytosol | 4.2.1.79 | - | -
2-methylisocitrate dehydratase | Cis-2-Methylaconitate + H2O <=> Methylisocitrate | cytosol | 4.2.1.99 | - | -
Methylisocitrate lyase | Methylisocitrate <=> Pyruvate + Succinate | cytosol | 4.1.3.30 | - | -
2-keto-3-deoxy-L-rhamnonate aldolase | 2-dehydro-3-deoxy-L-rhamnonate <=> L-Lactaldehyde + Pyruvate | cytosol | - | - | -
Lacaldehyde reductase (S-propane-1,2-diol forming) | H+ + L-Lactaldehyde + Nicotinamide adenine dinucleotide - reduced <=> (S)-Propane-1,2-diol + Nicotinamide adenine dinucleotide | cytosol | 1.1.1.77 | - | -
S-Propane-1,2-diol facilitated transport | (S)-Propane-1,2-diol [extracellular space] <=> (S)-Propane-1,2-diol [cytosol] | several | - | - | -
3-oxoacid CoA-transferase (Succinyl-CoA: 3-methylbutanoate) | 3-Methylbutanoic acid + Succinyl-CoA <=> Isovaleryl-CoA + Succinate | cytosol | - | - | -
3-Methylbutanoyl-CoA:(acceptor) 2,3-oxidoreductase | Flavin adenine dinucleotide oxidized + Isovaleryl-CoA => 3-Methylbut-2-enoyl-CoA + Flavin adenine dinucleotide reduced | cytosol | 1.3.8.4, 1.3.8.7, 1.3.99.10 | - | -
Methylmalonyl-CoA mutase | Succinyl-CoA => (S)-Methylmalonyl-CoA | cytosol | - | - | -
Methylmalonyl-CoA decarboxylase | H+ + (S)-Methylmalonyl-CoA => CO2 + Propanoyl-CoA | cytosol | 4.1.1.41, 4.1.1.9 | - | -
Methylmalonyl-CoA epimerase | (R)-Methylmalonyl-CoA <=> (S)-Methylmalonyl-CoA | cytosol | 5.1.99.1 | - | -
Methylmalonyl-CoA mutase | Succinyl-CoA => (R)-Methylmalonyl-CoA | cytosol | 5.4.99.2 | - | -
Aldehyde dehydrogenase (propanal, NADP) | H2O + Nicotinamide adenine dinucleotide phosphate + Propanal => 2 H+ + Nicotinamide adenine dinucleotide phosphate - reduced + Propionate (n-C3:0) | cytosol | - | - | -
Glycerol kinase | ATP + Glycerol => ADP + Glycerol 3-phosphate + H+ | cytosol | 2.7.1.30 | - | -
Glycerol-3-phosphatase | Glycerol 3-phosphate + H2O => Glycerol + Phosphate | cytosol | 3.1.3.2, 3.1.3.21 | - | -
Adenosine hydrolase | Adenosine + H2O => Adenine + D-Ribose | cytosol | 3.2.2.1, 3.2.2.7, 3.2.2.8 | - | -
Ribokinase | ATP + D-Ribose => ADP + H+ + Alpha-D-Ribose 5-phosphate | cytosol | 2.7.1.15 | - | -
Ribose 5-phosphate phosphatase | H2O + Alpha-D-Ribose 5-phosphate => Phosphate + D-Ribose | cytosol | - | - | -
Phosphopentomutase | Alpha-D-Ribose 1-phosphate <=> Alpha-D-Ribose 5-phosphate | cytosol | 5.4.2, 5.4.2.2, 5.4.2.7 | - | -
Allose kinase | D-Allose + ATP => ADP + D-Allose 6-phosphate + H+ | cytosol | 2.7.1.55 | - | -
Allose 6-phosphate isomerase | D-Allose 6-phosphate <=> Allulose 6-phosphate | cytosol | 5.3.1.6 | - | -
Allantoate amidohydrolase | Allantoate + 2 H2O + 2 H+ => CO2 + 2 Ammonium + (-)-Ureidoglycolate | cytosol | 3.5.3.9 | - | -
Ureidoglycolate dehydrogenase | Nicotinamide adenine dinucleotide + (-)-Ureidoglycolate => H+ + Nicotinamide adenine dinucleotide - reduced + Oxalureate | cytosol | 1.1.1.154, 1.1.1.350 | - | -
Altronate hydrolase | D-Altronate => 2-Dehydro-3-deoxy-D-gluconate + H2O | cytosol | 4.2.1.7 | - | -
2-dehydro-3-deoxygluconokinase | 2-Dehydro-3-deoxy-D-gluconate + ATP => 2-Dehydro-3-deoxy-D-gluconate 6-phosphate + ADP + H+ | cytosol | 2.7.1.178, 2.7.1.45 | - | -
L-arabinose isomerase | L-Arabinose <=> L-Ribulose | cytosol | 5.3.1.4, 5.3.1.5 | - | -
L-ribulokinase (L-ribulose) | ATP + L-Ribulose => ADP + H+ + L-Ribulose 5-phosphate | cytosol | 2.7.1.16 | - | -
L-ribulose-phosphate 4-epimerase | L-Ribulose 5-phosphate <=> D-Xylulose 5-phosphate | cytosol | 5.1.3.4 | - | -
L-ascorbate 6-phosphate lactonase | L-ascorbate-6-phosphate + H2O => 3-keto-L-gulonate-6-phosphate + H+ | cytosol | 3.1.1, 3.1.1.- | - | -
3-keto-L-gulonate 6-phosphate decarboxylase | 3-keto-L-gulonate-6-phosphate + H+ => CO2 + L-Xylulose 5-phosphate | cytosol | 4.1.1.85 | - | -
L-xylulose 5-phosphate 3-epimerase | L-Xylulose 5-phosphate => L-Ribulose 5-phosphate | cytosol | 5.-.-.-, 5.1.3.22 | - | -
Cinnamate dioxygenase | Trans-Cinnamate + H+ + Nicotinamide adenine dinucleotide - reduced + O2 => Cis-3-(3-carboxyethenyl)-3,5-cyclohexadiene-1,2-diol + Nicotinamide adenine dinucleotide | cytosol | 1.14.12.19 | - | -
2,3-dihydroxycinnamate dehydrogenase | Cis-3-(3-carboxyethenyl)-3,5-cyclohexadiene-1,2-diol + Nicotinamide adenine dinucleotide => 2,3-dihydroxicinnamic acid + H+ + Nicotinamide adenine dinucleotide - reduced | cytosol | 1.3.1.87 | - | -
2,3-dihydroxycinnamate 1,2-dioxygenase | 2,3-dihydroxicinnamic acid + O2 => H+ + 2-hydroxy-6-ketononatrienedioate | cytosol | 1.13.11.16 | - | -
2-hydroxy-6-ketononotrienedioate hydrolase | H2O + 2-hydroxy-6-ketononatrienedioate => Fumarate + 2 H+ + 2-Oxopent-4-enoate | cytosol | 3.7.1.14 | - | -
2-oxopent-4-enoate hydratase | H2O + 2-Oxopent-4-enoate => 4-Hydroxy-2-oxopentanoate | cytosol | 4.2.1.80 | - | -
4-hydroxy-2-oxopentanoate aldolase | 4-Hydroxy-2-oxopentanoate => Acetaldehyde + Pyruvate | cytosol | 4.1.2, 4.1.2.n4, 4.1.3.39 | - | -
Acetaldehyde condensation | 2 Acetaldehyde => R Acetoin | cytosol | - | - | -
Acetaldehyde:ferredoxin oxidoreductase | Acetaldehyde + Ferredoxin (oxidized form 4:2) + H2O => Acetate + Ferredoxin (reduced form 4:2) + 3 H+ | cytosol | - | - | -
Aldehyde dehydrogenase (acetaldehyde, NAD) | Acetaldehyde + H2O + Nicotinamide adenine dinucleotide => Acetate + 2 H+ + Nicotinamide adenine dinucleotide - reduced | cytosol | 1.2.1.3, 1.2.1.5 | - | -
Aldehyde dehydrogenase (acetaldehyde, NADP) | Acetaldehyde + H2O + Nicotinamide adenine dinucleotide phosphate => Acetate + 2 H+ + Nicotinamide adenine dinucleotide phosphate - reduced | cytosol | 1.2.1.-, 1.2.1.4, 1.2.1.5 | - | -
2-hydroxy-6-ketononotrienedioate hydrolase | H2O + 2-hydroxy-6-ketononatrienedioate => Fumarate + H+ + 2-Oxopent-4-enoate | cytosol | 3.7.1.14 | - | -
2,3-dihydroxycinnamate 1,2-dioxygenase | 2,3-dihydroxicinnamic acid + O2 => 2-hydroxy-6-ketononatrienedioate | cytosol | 1.13.11.16 | - | -
Diacetylchitobiose-6-phosphate hydrolase | Diacetylchitobiose-6-phosphate + H2O => N-Acetyl-D-glucosamine 6-phosphate + N-Acetyl-D-glucosamine | cytosol | - | - | -
Dihydropteridine reductase | 6,7-Dihydropteridine + 3 H+ + Nicotinamide adenine dinucleotide phosphate - reduced => Nicotinamide adenine dinucleotide phosphate + 5,6,7,8-tetrahydropteridine | cytosol | 1.5.1.34 | - | -
2,5-diketo-D-gluconate reductase | 2,5-diketo-D-gluconate + H+ + Nicotinamide adenine dinucleotide phosphate - reduced => 2-Dehydro-L-gulonate + Nicotinamide adenine dinucleotide phosphate | cytosol | - | - | -
2-Dehydro-L-gulonate reductase to gluconate (NADH) | 2-Dehydro-L-gulonate + H+ + Nicotinamide adenine dinucleotide - reduced => D-Gluconate + Nicotinamide adenine dinucleotide | cytosol | - | - | -
Gluconokinase | ATP + D-Gluconate => 6-Phospho-D-gluconate + ADP + H+ | cytosol | 2.7.1.12 | - | -
Phosphogluconate phosphatase | 6-Phospho-D-gluconate + H2O => D-Gluconate + Phosphate | cytosol | - | - | -
5-keto-D-gluconate 5-reductase | D-Gluconate + Nicotinamide adenine dinucleotide <=> 5-Dehydro-D-gluconate + H+ + Nicotinamide adenine dinucleotide - reduced | cytosol | - | - | -
L-idonate 5-dehydrogenase | 5-Dehydro-D-gluconate + H+ + Nicotinamide adenine dinucleotide - reduced <=> L-Idonate + Nicotinamide adenine dinucleotide | cytosol | 1.1.1.264, 1.1.1.366 | - | -
L-indonate 5-dehydrogenase (NADP) | 5-Dehydro-D-gluconate + H+ + Nicotinamide adenine dinucleotide phosphate - reduced => L-Idonate + Nicotinamide adenine dinucleotide phosphate | cytosol | 1.1.1.264 | - | -
5-dehydro-D-gluconate reductase | 5-Dehydro-D-gluconate + H+ + Nicotinamide adenine dinucleotide phosphate - reduced => D-Gluconate + Nicotinamide adenine dinucleotide phosphate | cytosol | 1.1.1, 1.1.1.69 | - | -
2-dehydro-L-gulonate reductase (NADH) | 2-Dehydro-L-gulonate + H+ + Nicotinamide adenine dinucleotide - reduced => L-Idonate + Nicotinamide adenine dinucleotide | cytosol | - | - | -
2-Dehydro-L-gulonate reductase to gluconate (NADPH) | 2-Dehydro-L-gulonate + H+ + Nicotinamide adenine dinucleotide phosphate - reduced => D-Gluconate + Nicotinamide adenine dinucleotide phosphate | cytosol | - | - | -
2-dehydro-L-gulonate reductase (NADPH) | 2-Dehydro-L-gulonate + H+ + Nicotinamide adenine dinucleotide phosphate - reduced => L-Idonate + Nicotinamide adenine dinucleotide phosphate | cytosol | - | - | -
2,5-diketo-D-gluconate reductase (NADH) | 2,5-diketo-D-gluconate + H+ + Nicotinamide adenine dinucleotide - reduced => 5-Dehydro-D-gluconate + Nicotinamide adenine dinucleotide | cytosol | - | - | -
2,5-diketo-D-gluconate reductase (NADPH) | 2,5-diketo-D-gluconate + H+ + Nicotinamide adenine dinucleotide phosphate - reduced => 5-Dehydro-D-gluconate + Nicotinamide adenine dinucleotide phosphate | cytosol | 1.1.1, 1.1.1.215 | - | -
L-fucose isomerase | L-Fucose <=> L-fuculose | cytosol | 5.3.1.3 | - | -
L-fuculokinase | ATP + L-fuculose => ADP + L-Fuculose 1-phosphate + H+ | cytosol | 2.7.1.51 | - | -
Galactarate dehydratase | D-Galactarate => 5-Dehydro-4-deoxy-D-glucarate + H2O | cytosol | 4.2.1.42 | - | -
5-dehydro-4-deoxyglucarate aldolase | 5-Dehydro-4-deoxy-D-glucarate => 2-Hydroxy-3-oxopropanoate + Pyruvate | cytosol | 4.1.2.20 | - | -
Hydroxypyruvate isomerase | Hydroxypyruvate <=> 2-Hydroxy-3-oxopropanoate | cytosol | 5.3.1.22 | - | -
Tartronate semialdehyde reductase | 2-Hydroxy-3-oxopropanoate + H+ + Nicotinamide adenine dinucleotide - reduced <=> (R)-Glycerate + Nicotinamide adenine dinucleotide | cytosol | 1.1.1, 1.1.1.60 | - | -
Aldose-1-epimerase | Beta D-Galactose => D-Galactose | compartment p | 5.1.3.3 | - | -
Glucarate dehydratase | D-Glucarate => 5-Dehydro-4-deoxy-D-glucarate + H2O | cytosol | 4.2.1.40 | - | -
Glucuronate isomerase (D-galacturonate) | D-Galacturonate <=> D-Tagaturonate | cytosol | 5.3.1.12 | - | -
Tagaturonate reductase | D-Altronate + Nicotinamide adenine dinucleotide <=> H+ + Nicotinamide adenine dinucleotide - reduced + D-Tagaturonate | cytosol | 1.1.1.58 | - | -
B-galactosidase | H2O + Lactose => D-Galactose + D-Glucose | cytosol | 3.2.1.108, 3.2.1.23 | - | -
Galactokinase | ATP + D-Galactose => ADP + Alpha-D-Galactose 1-phosphate + H+ | cytosol | 2.7.1.6 | - | -
UDPglucose--hexose-1-phosphate uridylyltransferase | Alpha-D-Galactose 1-phosphate + UDPglucose <=> D-Glucose 1-phosphate + UDPgalactose | cytosol | 2.7.7.12 | - | -
Maltodextrin phosphorylase (maltopentaose) | Maltopentaose + Phosphate <=> D-Glucose 1-phosphate + Maltotetraose | cytosol | 2.4.1.1 | - | -
Maltodextrin phosphorylase (maltohexaose) | Maltohexaose + Phosphate <=> D-Glucose 1-phosphate + Maltopentaose | cytosol | 2.4.1.1 | - | -
Maltodextrin phosphorylase (maltoheptaose) | Maltoheptaose + Phosphate <=> D-Glucose 1-phosphate + Maltohexaose | cytosol | 2.4.1.1 | - | -
Phosphoglucomutase | D-Glucose 1-phosphate <=> D-Glucose 6-phosphate | cytosol | 5.4.2.2, 5.4.2.5, 5.4.2.8 | - | -
Fructoselysine phosphate deglycase | Fructoselysine Phosphate + H2O <=> D-Glucose 6-phosphate + L-Lysine | cytosol | - | - | -
Alpha,alpha-trehalose-phosphate synthase (UDP-forming) | D-Glucose 6-phosphate + UDPglucose => H+ + Alpha,alpha'-Trehalose 6-phosphate + UDP | cytosol | 2.4.1.15 | - | -
Trehalose-6-phosphate hydrolase | H2O + Alpha,alpha'-Trehalose 6-phosphate => D-Glucose 6-phosphate + D-Glucose | cytosol | 3.2.1.122, 3.2.1.93 | - | -
D-glucose O-acetyltransferase | Acetyl-CoA + D-Glucose <=> 6-Acetyl-D-glucose + Coenzyme A | cytosol | 2.3.1.79 | - | -
Trehalose-phosphatase | H2O + Alpha,alpha'-Trehalose 6-phosphate => Phosphate + Trehalose | cytosol | 3.1.3.12 | - | -
Alpha,alpha-trehalase | H2O + Trehalose => 2 D-Glucose | cytosol | 3.2.1.28 | - | -
Maltose trehalose isomerase | Trehalose <=> Maltose | cytosol | 5.4.99.16 | - | -
Amylomaltase (maltopentaose) | Maltose + Maltopentaose => D-Glucose + Maltohexaose | cytosol | 2.4.1.25 | - | -
Amylomaltase (maltohexaose) | Maltose + Maltohexaose => D-Glucose + Maltoheptaose | cytosol | 2.4.1.25 | - | -
Maltodextrin glucosidase (maltoheptaose) | H2O + Maltoheptaose => D-Glucose + Maltohexaose | cytosol | 3.2.1.20 | - | -
Maltodextrin glucosidase (maltohexaose) | H2O + Maltohexaose => D-Glucose + Maltopentaose | cytosol | 3.2.1.20 | - | -
Maltooligosyltrehalose synthase (maltopentaose) | Maltopentaose => Maltotriosyltrehalose | cytosol | - | - | -
Maltooligosyltrehalose trehalohydrolase (maltotriosyltrehalose) | H2O + Maltotriosyltrehalose => Maltotriose + Trehalose | cytosol | - | - | -
Maltodextrin glucosidase (maltotriose) | H2O + Maltotriose => D-Glucose + Maltose | cytosol | 3.2.1.20 | - | -
Amylomaltase (maltotriose) | Maltose + Maltotriose => D-Glucose + Maltotetraose | cytosol | 2.4.1.25 | - | -
Maltodextrin glucosidase (maltotetraose) | H2O + Maltotetraose => D-Glucose + Maltotriose | cytosol | - | - | -
Maltooligosyltrehalose synthase (maltotetraose) | Maltotetraose => Maltosyltrehalose | cytosol | - | - | -
Maltooligosyltrehalose trehalohydrolase (maltosyltrehalose) | H2O + Maltosyltrehalose => Maltose + Trehalose | cytosol | - | - | -
Amylomaltase (maltotetraose) | Maltose + Maltotetraose => D-Glucose + Maltopentaose | cytosol | 2.4.1.25 | - | -
Maltodextrin glucosidase (maltopentaose) | H2O + Maltopentaose => D-Glucose + Maltotetraose | cytosol | 3.2.1.20, 3.2.1.74 | - | -
Maltose O-acetyltransferase | Acetyl-CoA + Maltose <=> Acetyl-maltose + Coenzyme A | cytosol | 2.3.1.79 | - | -
TREP | Phosphate + Trehalose => D-Glucose 1-phosphate + D-Glucose | cytosol | - | - | -
Maltooligosyltrehalose synthase (maltohexaose) | Maltohexaose => Maltotetraosyltrehalose | cytosol | - | - | -
Maltooligosyltrehalose trehalohydrolase (maltotetraosyltrehalose) | H2O + Maltotetraosyltrehalose => Maltotetraose + Trehalose | cytosol | - | - | -
Maltooligosyltrehalose synthase (maltoheptaose) | Maltoheptaose => Maltopentaosyltrehalose | cytosol | - | - | -
Maltooligosyltrehalose trehalohydrolase (maltopentaosyltrehalose) | H2O + Maltopentaosyltrehalose => Maltopentaose + Trehalose | cytosol | - | - | -
UDPglucose 4-epimerase | UDPglucose <=> UDPgalactose | cytosol | 5.1.3.2 | - | -
2-O-alpha-mannosyl-6-phosphate-D-glycerate hydrolase | H2O + 2(alpha-D-Mannosyl-6-phosphate)-D-glycerate => (R)-Glycerate + D-Mannose 6-phosphate | cytosol | 3.2.1.170 | - | -
Mannose 6-phosphate phosphatase | H2O + D-Mannose 6-phosphate => D-Mannose + Phosphate | cytosol | - | - | -
Hexokinase (D-mannose:ATP) | ATP + D-Mannose => ADP + H+ + D-Mannose 6-phosphate | cytosol | 2.7.1.1, 2.7.1.7 | - | -
Phosphomannomutase | D-Mannose 1-phosphate <=> D-Mannose 6-phosphate | cytosol | 5.4.2.8 | - | -
2-Oxobutanoate formate lyase | 2-Oxobutanoate + Coenzyme A => Formate + Propanoyl-CoA | cytosol | 2.3.1, 2.3.1.54 | - | -
Formyl-CoA Transferase | Formyl-CoA(4-) + Oxalate <=> Formate + Oxalyl-CoA | cytosol | 2.8.3.16 | - | -
Oxalyl-CoA decarboxylase | H+ + Oxalyl-CoA => CO2 + Formyl-CoA(4-) | cytosol | 4.1.1.8 | - | -
Phosphoglycolate phosphatase | 2-Phosphoglycolate + H2O => Glycolate + Phosphate | cytosol | 3.1.3.18 | - | -
Glycolate oxidase | Glycolate + Ubiquinone-8 => Glyoxylate + Ubiquinol-8 | cytosol | - | - | -
Glycine transaminase | L-Glutamate + Glyoxylate <=> 2-Oxoglutarate + Glycine | cytosol | 2.6.1.4, 2.6.1.44 | - | -
Taurine dioxygenase | 2-Oxoglutarate + O2 + Taurine => Aminoacetaldehyde + CO2 + H+ + Sulfite + Succinate | cytosol | 1.14.11.17 | - | -
Glycolate oxidase | Glycolate + Menaquinone 8 => Glyoxylate + Menaquinol 8 | cytosol | - | - | -
Glycolate oxidase | 2-Demethylmenaquinone 8 + Glycolate => 2-Demethylmenaquinol 8 + Glyoxylate | cytosol | - | - | -
Phytase (periplasm) | 6 H2O + Myo-Inositol hexakisphosphate => Myo-Inositol + 6 Phosphate | compartment p | - | - | -
Phenylpropanoate Dioxygenase | H+ + Nicotinamide adenine dinucleotide - reduced + O2 + Phenylpropanoate => Cis-3-(3-carboxyethyl)-3,5-cyclohexadiene-1,2-diol + Nicotinamide adenine dinucleotide | cytosol | 1.14.12.19 | - | -
2,3-dihydroxyphenylpropionate dehydrogenase | Cis-3-(3-carboxyethyl)-3,5-cyclohexadiene-1,2-diol + Nicotinamide adenine dinucleotide => 3-(2,3-Dihydroxyphenyl)propanoate + H+ + Nicotinamide adenine dinucleotide - reduced | cytosol | 1.3.1.87 | - | -
2,3-dihydroxypheylpropionate 1,2-dioxygenase | 3-(2,3-Dihydroxyphenyl)propanoate + O2 => H+ + 2-Hydroxy-6-oxonona-2,4-diene-1,9-dioate | cytosol | 1.13.11.16 | - | -